Naphthalene degradation in Staphylococcus aureus B40950
Subsystem of AGORA2 Staphylococcus aureus B40950, a genome-scale metabolic model of Staphylococcus aureus B40950, version 2.01. It holds 3 reactions and 1 gene.

- 4-Hydroxymethylsalicylate + 2 H+ + NADH + O2 -> 4-Hydroxymethylcatechol + CO2 + H2O + NAD+ in the cytosol. salicylate,NADH:oxygen oxidoreductase (EC 1.14.13.1), encoded by U1I_RS15085. MetaNetX MNXR74932.
- 2 H+ + m-Cresotic acid + NADH + O2 -> 4-Methylcatechol + CO2 + H2O + NAD+ in the cytosol. salicylate,NADH:oxygen oxidoreductase (EC 1.14.13.1), encoded by U1I_RS15085. MetaNetX MNXR60327.
- 3-Methylsalicylate + 2 H+ + NADH + O2 -> 3-Methylcatechol + CO2 + H2O + NAD+ in the cytosol. salicylate,NADH:oxygen oxidoreductase (EC 1.14.13.1), encoded by U1I_RS15085. MetaNetX MNXR60320.